One subsystem of Generated by homology with MetaCyc database (JunGeng/Microbiota-D3), a genome-scale metabolic model of Acidaminococcus intestini: 6 reactions and 6 genes.

1. 2,3-bisphosphoglycerate-independent phosphoglycerate mutase;2,3-bisphosphoglycerate-dependent phosphoglycerate mutase;cofactor-independent phosphoglycerate mutase, EC 5.4.2.12
   2-phospho-D-glycerate <=> 3-phospho-D-glycerate  (system)
   Genes: gpmI
   Rhea 15904; KEGG R01518

2. enolase;phosphoglycerate enolase;phosphopyruvate hydratase, EC 4.2.1.11
   2-phospho-D-glycerate <=> phosphoenolpyruvate + H2O  (system)
   Genes: eno
   Rhea 10167; KEGG R00658

3. phosphoenolpyruvate synthetase;pyruvate, water dikinase, EC 2.7.9.2
   ATP + pyruvate + H2O <=> AMP + phosphoenolpyruvate + 2 H+ + phosphate  (system)
   Genes: ppsA
   Rhea 11365; KEGG R00199

4. pyruvate kinase, EC 2.7.1.40
   ADP + phosphoenolpyruvate + H+ => ATP + pyruvate  (system)
   Genes: pyk
   Rhea 18157; KEGG R00200

5. triose phosphate isomerase;D-glyceraldehyde-3-phosphate aldose-ketose-isomerase;triosephosphate isomerase;triose-phosphate isomerase, EC 5.3.1.1
   D-glyceraldehyde 3-phosphate <=> glycerone phosphate  (system)
   Genes: tpiA
   Rhea 18588; KEGG R01015

6. phosphohexose isomerase;phosphoglucose isomerase;glucose-6-phosphate isomerase;Glucose-6-phosphate isomerase;glucose 6-phosphate isomerase, EC 5.3.1.9
   D-glucose-6-phosphate <=> beta-D-fructofuranose 6-phosphate  (system)
   Genes: NQ562_RS08985
   Rhea 11819; KEGG R00771

Genes: gpmI, eno, tpiA, NQ562_RS08985, ppsA, pyk

Subsystem: glycolysis V (Pyrococcus)